AGORA2 Salmonella enterica subsp enterica serovar Enteritidis str 629164 26: Thiamine metabolism
Organism: Salmonella enterica subsp enterica serovar Enteritidis str 629164 26
13 reactions and 14 genes.

1. 4-amino-5-hydroxymethyl-2-methylpyrimidine synthetase
   5-amino-1-(5-phospho-D-ribosyl)imidazole + Water => 4-Amino-5-hydroxymethyl-2-methylpyrimidine + glycolaldehyde + 0.5 O2 + hydrogenphosphate  (cytosol)
   Genes: SEEE6426_RS36305

2. hydroxymethylpyrimidine kinase (ATP), EC 2.7.1.49
   4-Amino-5-hydroxymethyl-2-methylpyrimidine + ATP => 4-Amino-2-methyl-5-phosphomethylpyrimidine + ADP + proton  (cytosol)
   Genes: SEEE6426_RS37715

3. phosphomethylpyrimidine kinase, EC 2.7.4.7
   4-Amino-2-methyl-5-phosphomethylpyrimidine + ATP => 2-Methyl-4-amino-5-hydroxymethylpyrimidine diphosphate + ADP  (cytosol)
   Genes: 910416.3.3073_18.peg

4. thiamine-phosphate diphosphorylase, EC 2.5.1.3
   2-Methyl-4-amino-5-hydroxymethylpyrimidine diphosphate + 4-Methyl-5-(2-phosphoethyl)-thiazole + proton => Diphosphate + Thiamin monophosphate  (cytosol)
   Genes: SEEE6426_RS36310

5. thiamine-phosphate kinase, EC 2.7.4.16
   ATP + Thiamin monophosphate => ADP + Thiamine diphosphate  (cytosol)
   Genes: SEEE6426_RS39640

6. Thiamine-phosphate diphosphorylase
   2-Methyl-4-amino-5-hydroxymethylpyrimidine diphosphate + 4-Methyl-5-[2-(phosphonooxy)ethyl]-1,3-thiazole-2-carboxylate + 2 proton <=> Carbon dioxide + Diphosphate + Thiamin monophosphate  (cytosol)
   Genes: 910416.3.2782_5.peg

7. 4-amino-2-methyl-5-phosphomethylpyrimidine synthetase
   5-amino-1-(5-phospho-D-ribosyl)imidazole + Water + Nicotinamide adenine dinucleotide => 4-Amino-2-methyl-5-phosphomethylpyrimidine + 2 Formate + 3 proton + Nicotinamide adenine dinucleotide - reduced  (cytosol)

8. 4-amino-2-methyl-5-phosphomethylpyrimidine synthetase
   5-amino-1-(5-phospho-D-ribosyl)imidazole + S-Adenosyl-L-methionine => 4-Amino-2-methyl-5-phosphomethylpyrimidine + carbon monoxide + 5-Deoxyadenosine + Formate + 2 proton + L-methionine  (cytosol)
   Genes: 910416.3.2781_16.peg

9. hydroxyethylthiazole kinase, EC 2.7.1.50
   4-Methyl-5-(2-hydroxyethyl)-thiazole + ATP => 4-Methyl-5-(2-phosphoethyl)-thiazole + ADP + proton  (cytosol)
   Genes: SEEE6426_RS37720

10. tRNA uracil 4-sulfurtransferase
   Adenylyl-[ThiS protein] + S-sulfanylcysteine-[IscS protein] + Nicotinamide adenine dinucleotide phosphate - reduced <=> AMP + HS-[IscS protein] + Nicotinamide adenine dinucleotide phosphate + Thiocarboxy-[ThiS protein]  (cytosol)
   Genes: 910416.3.3499_21.peg

11. Thiazole synthase
   1-deoxy-D-xylulose 5-phosphate + Iminoglycine + Thiocarboxy-[ThiS protein] <=> 2-[(2R,5Z)-2-Carboxy-4-methylthiazol-5(2H)-ylidene]ethyl phosphate + 2 Water + proton + [ThiS protein]  (cytosol)
   Genes: 910416.3.2785.peg

12. thiazole phosphate synthesis
   ATP + L-cysteine + 1-deoxy-D-xylulose 5-phosphate + L-tyrosine => 4-Hydroxy-benzyl alcohol + 4-Methyl-5-(2-phosphoethyl)-thiazole + L-alanine + AMP + Carbon dioxide + Water + proton + Diphosphate  (cytosol)
   Genes: unknown gene and SEEE6426_RS36320 and unknown genes and SEEE6426_RS36315 and SEEE6426_RS36325

13. thiamine kinase, EC 2.7.1.89
   ATP + Thiamin => ADP + proton + Thiamin monophosphate  (cytosol)
   Genes: SEEE6426_RS27705